Biosynthesis of cofactors - Kluyvera genomosp. 3 (part 1 of 2)
KEGG pathway kgn01240
Organism: Kluyvera genomosp. 3 (Prokaryotes > Bacteria > Enterobacteria > Kluyvera)
Derived from the reference map by orthology, which does not show that the pathway is active here.
Only part of this genome's gene assignments is listed here.
Class: Pathway map

## Heme biosynthesis, plants and bacteria, glutamate => heme (module M00121, complete in this genome)
1. L-Glutamate => L-Glutamyl-tRNA(Glu). tRNA(Glu) + L-Glutamate + ATP <=> L-Glutamyl-tRNA(Glu) + Diphosphate + AMP (R05578, EC 6.1.1.17). Catalysed by glutamyl-tRNA synthetase: gltX (GY169_06610).
2. L-Glutamyl-tRNA(Glu) => (S)-4-Amino-5-oxopentanoate. L-Glutamyl-tRNA(Glu) + NADPH + H+ <=> (S)-4-Amino-5-oxopentanoate + tRNA(Glu) + NADP+ (R04109, EC 1.2.1.70). Catalysed by glutamyl-tRNA reductase: hemA (GY169_10495).
3. (S)-4-Amino-5-oxopentanoate => 5-Aminolevulinate. 5-Aminolevulinate <=> (S)-4-Amino-5-oxopentanoate (R02272, EC 5.4.3.8). Catalysed by glutamate-1-semialdehyde 2,1-aminomutase: hemL (GY169_19210).
4. 5-Aminolevulinate => Porphobilinogen. 2 5-Aminolevulinate <=> Porphobilinogen + 2 H2O (R00036, EC 4.2.1.24). Catalysed by porphobilinogen synthase: hemB (GY169_18335).
5. Porphobilinogen => Hydroxymethylbilane. 4 Porphobilinogen + H2O <=> Hydroxymethylbilane + 4 Ammonia (R00084, EC 2.5.1.61). Catalysed by hydroxymethylbilane synthase: hemC (GY169_22530).
6. Hydroxymethylbilane => Uroporphyrinogen III. Hydroxymethylbilane <=> Uroporphyrinogen III + H2O (R03165, EC 4.2.1.75). Catalysed by uroporphyrinogen-III synthase: hemD (GY169_22535).
7. Uroporphyrinogen III => Coproporphyrinogen III. Uroporphyrinogen III <=> Coproporphyrinogen III + 4 CO2 (R03197, EC 4.1.1.37). Catalysed by uroporphyrinogen decarboxylase: hemE (GY169_22185).
8. Coproporphyrinogen III => Protoporphyrinogen IX. Coproporphyrinogen III + Oxygen <=> Protoporphyrinogen IX + 2 CO2 + 2 H2O (R03220, EC 1.3.3.3). Catalysed by coproporphyrinogen III oxidase: hemF (GY169_06445). Alternatively: Coproporphyrinogen III + 2 S-Adenosyl-L-methionine <=> Protoporphyrinogen IX + 2 CO2 + 2 L-Methionine + 2 5'-Deoxyadenosine (R06895, EC 1.3.98.3). Catalysed by oxygen-independent coproporphyrinogen III oxidase: hemN (GY169_23245).
9. Protoporphyrinogen IX => Protoporphyrin. Protoporphyrinogen IX + 3 Quinone <=> Protoporphyrin + 3 Hydroquinone (R09489, EC 1.3.5.3). Catalysed by menaquinone-dependent protoporphyrinogen oxidase: hemG (GY169_22325).
10. Protoporphyrin => Heme. Protoporphyrin + Fe2+ <=> Heme + 2 H+ (R00310, EC 4.98.1.1). Catalysed by protoporphyrin/coproporphyrin ferrochelatase: hemH (GY169_17605).

## Cobalamin biosynthesis, cobyrinate a,c-diamide => cobalamin (module M00122, complete in this genome)
1. Cob(II)yrinate a,c diamide => Adenosyl cobyrinate a,c diamide. 2 ATP + 2 Cob(II)yrinate a,c diamide + [Reduced NADPH---hemoprotein reductase] <=> 2 Triphosphate + 2 Adenosyl cobyrinate a,c diamide + [Oxidized NADPH---hemoprotein reductase] (R12184, EC 2.5.1.17). Catalysed by cob(I)alamin adenosyltransferase: cobO (GY169_13515).
2. Adenosyl cobyrinate a,c diamide => Adenosyl cobyrinate hexaamide. Adenosyl cobyrinate a,c diamide + 4 L-Glutamine + 4 ATP + 4 H2O <=> Adenosyl cobyrinate hexaamide + 4 L-Glutamate + 4 Orthophosphate + 4 ADP (R05225, EC 6.3.5.10). Catalysed by adenosylcobyric acid synthase: GY169_04855.
3. Adenosyl cobyrinate hexaamide => Adenosyl cobinamide. ATP + Adenosyl cobyrinate hexaamide + (R)-1-Aminopropan-2-ol <=> ADP + Orthophosphate + Adenosyl cobinamide (R07302, EC 6.3.1.10). Catalysed by adenosylcobinamide-phosphate synthase: GY169_04780.
4. Adenosyl cobinamide => Adenosyl cobinamide phosphate. Adenosyl cobinamide + ATP <=> Adenosyl cobinamide phosphate + ADP (R05221, EC 2.7.1.156). Catalysed by adenosylcobinamide kinase / adenosylcobinamide-phosphate guanylyltransferase: cobU (GY169_08580). Alternatively: Adenosyl cobinamide + GTP <=> Adenosyl cobinamide phosphate + GDP (R06558, EC 2.7.1.156). Catalysed by adenosylcobinamide kinase / adenosylcobinamide-phosphate guanylyltransferase: cobU.
- Alternative to steps 3-4: Adenosyl cobyrinate hexaamide => Adenosyl cobinamide phosphate. Adenosyl cobyrinate hexaamide + D-1-Aminopropan-2-ol O-phosphate + ATP <=> Adenosyl cobinamide phosphate + ADP + Orthophosphate (R06529, EC 6.3.1.10). Catalysed by adenosylcobinamide-phosphate synthase: GY169_04780.
5. Adenosyl cobinamide phosphate => Adenosine-GDP-cobinamide. Adenosyl cobinamide phosphate + GTP <=> Adenosine-GDP-cobinamide + Diphosphate (R05222, EC 2.7.7.62). Catalysed by adenosylcobinamide kinase / adenosylcobinamide-phosphate guanylyltransferase: cobU.
6. New starting compound: Dimethylbenzimidazole => N1-(5-Phospho-alpha-D-ribosyl)-5,6-dimethylbenzimidazole. Nicotinate D-ribonucleotide + Dimethylbenzimidazole <=> Nicotinate + N1-(5-Phospho-alpha-D-ribosyl)-5,6-dimethylbenzimidazole + H+ (R04148, EC 2.4.2.21). Catalysed by nicotinate-nucleotide--dimethylbenzimidazole phosphoribosyltransferase: cobT (GY169_08590).
7. N1-(5-Phospho-alpha-D-ribosyl)-5,6-dimethylbenzimidazole => alpha-Ribazole. N1-(5-Phospho-alpha-D-ribosyl)-5,6-dimethylbenzimidazole + H2O <=> alpha-Ribazole + Orthophosphate (R04594, EC 3.1.3.73). Catalysed by alpha-ribazole phosphatase: GY169_17040.
8. Adenosine-GDP-cobinamide + alpha-Ribazole => Cobamide coenzyme. Cobamide coenzyme + GMP <=> Adenosine-GDP-cobinamide + alpha-Ribazole (R05223, EC 2.7.8.26). Catalysed by adenosylcobinamide-GDP ribazoletransferase: cobS (GY169_08585).

## Pimeloyl-ACP biosynthesis, BioC-BioH pathway, malonyl-ACP => pimeloyl-ACP (module M00572, complete in this genome)
1. Malonyl-[acyl-carrier protein] => Malonyl-[acp] methyl ester. S-Adenosyl-L-methionine + Malonyl-[acyl-carrier protein] <=> S-Adenosyl-L-homocysteine + Malonyl-[acp] methyl ester (R09543, EC 2.1.1.197). Catalysed by malonyl-CoA O-methyltransferase: bioC (GY169_16470).
2. Malonyl-[acp] methyl ester => 3-Ketoglutaryl-[acp] methyl ester. Malonyl-[acp] methyl ester + Malonyl-[acyl-carrier protein] <=> 3-Ketoglutaryl-[acp] methyl ester + CO2 + Acyl-carrier protein (R10115, EC 2.3.1.179, 2.3.1.41). Catalysed by 3-oxoacyl-[acyl-carrier-protein] synthase I: fabB (GY169_06960), GY169_15305; 3-oxoacyl-[acyl-carrier-protein] synthase II: fabF (GY169_14600), GY169_15320.
3. 3-Ketoglutaryl-[acp] methyl ester => 3-Hydroxyglutaryl-[acp] methyl ester. 3-Ketoglutaryl-[acp] methyl ester + NADPH + H+ <=> 3-Hydroxyglutaryl-[acp] methyl ester + NADP+ (R10116, EC 1.1.1.100). Catalysed by 3-oxoacyl-[acyl-carrier protein] reductase: GY169_09915, fabG (GY169_14610), GY169_15125, fabG (GY169_15315).
4. 3-Hydroxyglutaryl-[acp] methyl ester => Enoylglutaryl-[acp] methyl ester. 3-Hydroxyglutaryl-[acp] methyl ester <=> Enoylglutaryl-[acp] methyl ester + H2O (R10117, EC 4.2.1.59). Catalysed by 3-hydroxyacyl-[acyl-carrier-protein] dehydratase: fabZ (GY169_19090).
5. Enoylglutaryl-[acp] methyl ester => Glutaryl-[acp] methyl ester. Enoylglutaryl-[acp] methyl ester + NADPH + H+ <=> Glutaryl-[acp] methyl ester + NADP+ (R10118, EC 1.3.1.10). Catalysed by enoyl-[acyl-carrier protein] reductase I: fabI (GY169_13305).
6. Glutaryl-[acp] methyl ester => 3-Ketopimeloyl-[acp] methyl ester. Glutaryl-[acp] methyl ester + Malonyl-[acyl-carrier protein] <=> 3-Ketopimeloyl-[acp] methyl ester + CO2 + Acyl-carrier protein (R10119, EC 2.3.1.179, 2.3.1.41). Catalysed by 3-oxoacyl-[acyl-carrier-protein] synthase I: fabB, GY169_15305; 3-oxoacyl-[acyl-carrier-protein] synthase II: fabF, GY169_15320.
7. 3-Ketopimeloyl-[acp] methyl ester => 3-Hydroxypimeloyl-[acp] methyl ester. 3-Ketopimeloyl-[acp] methyl ester + NADPH + H+ <=> 3-Hydroxypimeloyl-[acp] methyl ester + NADP+ (R10120, EC 1.1.1.100). Catalysed by 3-oxoacyl-[acyl-carrier protein] reductase: GY169_09915, fabG, GY169_15125.
8. 3-Hydroxypimeloyl-[acp] methyl ester => Enoylpimeloyl-[acp] methyl ester. 3-Hydroxypimeloyl-[acp] methyl ester <=> Enoylpimeloyl-[acp] methyl ester + H2O (R10121, EC 4.2.1.59). Catalysed by 3-hydroxyacyl-[acyl-carrier-protein] dehydratase: fabZ.
9. Enoylpimeloyl-[acp] methyl ester => Pimeloyl-[acyl-carrier protein] methyl ester. Enoylpimeloyl-[acp] methyl ester + NADPH + H+ <=> Pimeloyl-[acyl-carrier protein] methyl ester + NADP+ (R10122, EC 1.3.1.10). Catalysed by enoyl-[acyl-carrier protein] reductase I: fabI.
10. Pimeloyl-[acyl-carrier protein] methyl ester => Pimeloyl-[acyl-carrier protein]. Pimeloyl-[acyl-carrier protein] methyl ester + H2O <=> Pimeloyl-[acyl-carrier protein] + Methanol (R09725, EC 3.1.1.85). Catalysed by pimeloyl-[acyl-carrier protein] methyl ester esterase: bioH (GY169_02085).

## Riboflavin biosynthesis, plants and bacteria, GTP => riboflavin/FMN/FAD (module M00125, complete in this genome)
1. GTP => 2,5-Diamino-6-(5-phospho-D-ribosylamino)pyrimidin-4(3H)-one. GTP + 4 H2O <=> Formate + 2,5-Diamino-6-(5-phospho-D-ribosylamino)pyrimidin-4(3H)-one + 2 Orthophosphate (R00425, EC 3.5.4.25). Catalysed by GTP cyclohydrolase II: ribA (GY169_13430).
2. 2,5-Diamino-6-(5-phospho-D-ribosylamino)pyrimidin-4(3H)-one => 5-Amino-6-(5'-phosphoribosylamino)uracil. 2,5-Diamino-6-(5-phospho-D-ribosylamino)pyrimidin-4(3H)-one + H2O <=> 5-Amino-6-(5'-phosphoribosylamino)uracil + Ammonia (R03459, EC 3.5.4.26). Catalysed by diaminohydroxyphosphoribosylaminopyrimidine deaminase / 5-amino-6-(5-phosphoribosylamino)uracil reductase: ribD (GY169_18080).
3. 5-Amino-6-(5'-phosphoribosylamino)uracil => 5-Amino-6-(5'-phospho-D-ribitylamino)uracil. 5-Amino-6-(5'-phospho-D-ribitylamino)uracil + NADP+ <=> 5-Amino-6-(5'-phosphoribosylamino)uracil + NADPH + H+ (R03458, EC 1.1.1.193). Catalysed by diaminohydroxyphosphoribosylaminopyrimidine deaminase / 5-amino-6-(5-phosphoribosylamino)uracil reductase: ribD.
4. 5-Amino-6-(5'-phospho-D-ribitylamino)uracil => 5-Amino-6-(1-D-ribitylamino)uracil. 5-Amino-6-(5'-phospho-D-ribitylamino)uracil + H2O <=> 5-Amino-6-(1-D-ribitylamino)uracil + Orthophosphate (R07280, EC 3.1.3.104). Catalysed by FMN hydrolase / 5-amino-6-(5-phospho-D-ribitylamino)uracil phosphatase: GY169_16100; FMN hydrolase / 5-amino-6-(5-phospho-D-ribitylamino)uracil phosphatase: yigB (GY169_22495).
5. New starting compound: D-Ribulose 5-phosphate => L-3,4-Dihydroxybutan-2-one 4-phosphate. D-Ribulose 5-phosphate <=> L-3,4-Dihydroxybutan-2-one 4-phosphate + Formate (R07281, EC 4.1.99.12). Catalysed by 3,4-dihydroxy 2-butanone 4-phosphate synthase: ribB (GY169_03605).
6. 5-Amino-6-(1-D-ribitylamino)uracil + L-3,4-Dihydroxybutan-2-one 4-phosphate => 6,7-Dimethyl-8-(D-ribityl)lumazine. 5-Amino-6-(1-D-ribitylamino)uracil + L-3,4-Dihydroxybutan-2-one 4-phosphate <=> 6,7-Dimethyl-8-(D-ribityl)lumazine + 2 H2O + Orthophosphate (R04457, EC 2.5.1.78). Catalysed by 6,7-dimethyl-8-ribityllumazine synthase: ribE (GY169_18075).
7. 6,7-Dimethyl-8-(D-ribityl)lumazine => Riboflavin. 2 6,7-Dimethyl-8-(D-ribityl)lumazine <=> Riboflavin + 5-Amino-6-(1-D-ribitylamino)uracil (R00066, EC 2.5.1.9). Catalysed by riboflavin synthase: GY169_12670.
8. Riboflavin => FMN. ATP + Riboflavin <=> ADP + FMN (R00549, EC 2.7.1.26). Catalysed by riboflavin kinase / FMN adenylyltransferase: ribF (GY169_19930).
9. FMN => FAD. ATP + FMN <=> Diphosphate + FAD (R00161, EC 2.7.7.2). Catalysed by riboflavin kinase / FMN adenylyltransferase: ribF.

## Menaquinone biosynthesis, chorismate (+ polyprenyl-PP) => menaquinol (module M00116, complete in this genome)
1. Chorismate <=> Isochorismate (R01717, EC 5.4.4.2). Catalysed by menaquinone-specific isochorismate synthase: menF (GY169_07435).
2. Isochorismate => 2-Succinyl-5-enolpyruvyl-6-hydroxy-3-cyclohexene-1-carboxylate. Isochorismate + 2-Oxoglutarate <=> 2-Succinyl-5-enolpyruvyl-6-hydroxy-3-cyclohexene-1-carboxylate + CO2 (R08165, EC 2.2.1.9). Catalysed by 2-succinyl-5-enolpyruvyl-6-hydroxy-3-cyclohexene-1-carboxylate synthase: menD (GY169_07440).
3. 2-Succinyl-5-enolpyruvyl-6-hydroxy-3-cyclohexene-1-carboxylate => (1R,6R)-6-Hydroxy-2-succinylcyclohexa-2,4-diene-1-carboxylate. 2-Succinyl-5-enolpyruvyl-6-hydroxy-3-cyclohexene-1-carboxylate <=> (1R,6R)-6-Hydroxy-2-succinylcyclohexa-2,4-diene-1-carboxylate + Pyruvate (R08166, EC 4.2.99.20). Catalysed by 2-succinyl-6-hydroxy-2,4-cyclohexadiene-1-carboxylate synthase: menH (GY169_07445).
4. (1R,6R)-6-Hydroxy-2-succinylcyclohexa-2,4-diene-1-carboxylate => 2-Succinylbenzoate. 2-Succinylbenzoate + H2O <=> (1R,6R)-6-Hydroxy-2-succinylcyclohexa-2,4-diene-1-carboxylate (R04031, EC 4.2.1.113). Catalysed by o-succinylbenzoate synthase: menC (GY169_07455).
5. 2-Succinylbenzoate => 2-Succinylbenzoyl-CoA. ATP + 2-Succinylbenzoate + CoA <=> AMP + Diphosphate + 2-Succinylbenzoyl-CoA (R04030, EC 6.2.1.26). Catalysed by o-succinylbenzoate---CoA ligase: menE (GY169_07460).
6. 2-Succinylbenzoyl-CoA => 1,4-Dihydroxy-2-naphthoyl-CoA. 2-Succinylbenzoyl-CoA <=> 1,4-Dihydroxy-2-naphthoyl-CoA + H2O (R07263, EC 4.1.3.36). Catalysed by naphthoate synthase: menB (GY169_07450).
7. 1,4-Dihydroxy-2-naphthoyl-CoA => 1,4-Dihydroxy-2-naphthoate. 1,4-Dihydroxy-2-naphthoyl-CoA + H2O <=> 1,4-Dihydroxy-2-naphthoate + CoA (R07262, EC 3.1.2.28). Catalysed by 1,4-dihydroxy-2-naphthoyl-CoA hydrolase: menI (GY169_10845).
8. 1,4-Dihydroxy-2-naphthoate + all-trans-Polyprenyl diphosphate => Demethylmenaquinol. all-trans-Polyprenyl diphosphate + 1,4-Dihydroxy-2-naphthoate <=> Demethylmenaquinol + Diphosphate + CO2 (R10757, EC 2.5.1.74). Catalysed by 1,4-dihydroxy-2-naphthoate polyprenyltransferase: menA (GY169_23020).
9. Demethylmenaquinol => Menaquinol. Demethylmenaquinol + S-Adenosyl-L-methionine <=> Menaquinol + S-Adenosyl-L-homocysteine (R09736, EC 2.1.1.163). Catalysed by demethylmenaquinone methyltransferase / 2-methoxy-6-polyprenyl-1,4-benzoquinol methylase: ubiE (GY169_22400).

## Ubiquinone biosynthesis, prokaryotes, chorismate (+ polyprenyl-PP) => ubiquinol (module M00117, complete in this genome)
1. Chorismate <=> 4-Hydroxybenzoate. 4-Hydroxybenzoate + Pyruvate <=> Chorismate (R01302, EC 4.1.3.40). Catalysed by chorismate lyase: ubiC (GY169_21980).
2. 4-Hydroxybenzoate + all-trans-Polyprenyl diphosphate => 4-Hydroxy-3-polyprenylbenzoate. all-trans-Polyprenyl diphosphate + 4-Hydroxybenzoate <=> 4-Hydroxy-3-polyprenylbenzoate + Diphosphate (R05000, EC 2.5.1.39). Catalysed by 4-hydroxybenzoate polyprenyltransferase: ubiA (GY169_21975).
3. 4-Hydroxy-3-polyprenylbenzoate => 2-Polyprenylphenol. 2-Polyprenylphenol + CO2 <=> 4-Hydroxy-3-polyprenylbenzoate (R04985, EC 4.1.1.98). Catalysed by 4-hydroxy-3-polyprenylbenzoate decarboxylase: ubiD (GY169_22360); flavin prenyltransferase: GY169_05115, GY169_07045.
4. 2-Polyprenylphenol => 2-Polyprenyl-6-hydroxyphenol. 2-Polyprenylphenol + NADPH + H+ + Oxygen <=> 2-Polyprenyl-6-hydroxyphenol + NADP+ + H2O (R08768, EC 1.14.13.240). Catalysed by 2-polyprenylphenol 6-hydroxylase: ubiI (GY169_04245).
5. 2-Polyprenyl-6-hydroxyphenol => 2-Polyprenyl-6-methoxyphenol. 2-Polyprenyl-6-hydroxyphenol + S-Adenosyl-L-methionine <=> 2-Polyprenyl-6-methoxyphenol + S-Adenosyl-L-homocysteine (R08769, EC 2.1.1.222). Catalysed by 2-polyprenyl-6-hydroxyphenyl methylase / 3-demethylubiquinone-9 3-methyltransferase: ubiG (GY169_07515).
6. 2-Polyprenyl-6-methoxyphenol => 2-Methoxy-6-all-trans-polyprenyl-1,4-benzoquinol. 2-Polyprenyl-6-methoxyphenol + Oxygen <=> 2-Methoxy-6-all-trans-polyprenyl-1,4-benzoquinol + H2O (R12658, EC 1.14.13.-). Catalysed by 2-octaprenyl-6-methoxyphenol hydroxylase: ubiH (GY169_04240).
7. 2-Methoxy-6-all-trans-polyprenyl-1,4-benzoquinol => 5-Methoxy-2-methyl-3-(all-trans-polyprenyl)benzene-1,4-diol. S-Adenosyl-L-methionine + 2-Methoxy-6-all-trans-polyprenyl-1,4-benzoquinol <=> S-Adenosyl-L-homocysteine + 5-Methoxy-2-methyl-3-(all-trans-polyprenyl)benzene-1,4-diol (R09737, EC 2.1.1.201). Catalysed by demethylmenaquinone methyltransferase / 2-methoxy-6-polyprenyl-1,4-benzoquinol methylase: ubiE.
8. 5-Methoxy-2-methyl-3-(all-trans-polyprenyl)benzene-1,4-diol => 3-Demethylubiquinol. 5-Methoxy-2-methyl-3-(all-trans-polyprenyl)benzene-1,4-diol + Reduced acceptor + Oxygen <=> 3-Demethylubiquinol + Acceptor + H2O (R12067, EC 1.14.99.60). Catalysed by 3-demethoxyubiquinol 3-hydroxylase: ubiF (GY169_16960).
9. 3-Demethylubiquinol => Ubiquinol. S-Adenosyl-L-methionine + 3-Demethylubiquinol <=> S-Adenosyl-L-homocysteine + Ubiquinol (R12657, EC 2.1.1.64). Catalysed by 2-polyprenyl-6-hydroxyphenyl methylase / 3-demethylubiquinone-9 3-methyltransferase: ubiG.

## Tetrahydrofolate biosynthesis, GTP => THF (module M00126, complete in this genome)
1. GTP => Formamidopyrimidine nucleoside triphosphate. GTP + H2O <=> Formamidopyrimidine nucleoside triphosphate (R00428, EC 3.5.4.16). Catalysed by GTP cyclohydrolase IA: folE (GY169_07905).
2. Formamidopyrimidine nucleoside triphosphate => 2,5-Diaminopyrimidine nucleoside triphosphate. Formamidopyrimidine nucleoside triphosphate + H2O <=> 2,5-Diaminopyrimidine nucleoside triphosphate + Formate (R05046, EC 3.5.4.16). Catalysed by GTP cyclohydrolase IA: folE.
3. 2,5-Diaminopyrimidine nucleoside triphosphate <=> 2,5-Diamino-6-(5'-triphosphoryl-3',4'-trihydroxy-2'-oxopentyl)-amino-4-oxopyrimidine (R05048, EC 3.5.4.16). Catalysed by GTP cyclohydrolase IA: folE.
4. 2,5-Diamino-6-(5'-triphosphoryl-3',4'-trihydroxy-2'-oxopentyl)-amino-4-oxopyrimidine => 7,8-Dihydroneopterin 3'-triphosphate. 7,8-Dihydroneopterin 3'-triphosphate + H2O <=> 2,5-Diamino-6-(5'-triphosphoryl-3',4'-trihydroxy-2'-oxopentyl)-amino-4-oxopyrimidine (R04639, EC 3.5.4.16). Catalysed by GTP cyclohydrolase IA: folE.
5. 7,8-Dihydroneopterin 3'-triphosphate => Dihydroneopterin phosphate. 7,8-Dihydroneopterin 3'-triphosphate + H2O <=> Dihydroneopterin phosphate + Diphosphate (R04638, EC 3.6.1.67). Catalysed by dihydroneopterin triphosphate diphosphatase: nudB (GY169_09395).
6. Dihydroneopterin phosphate => 7,8-Dihydroneopterin. Reaction R04621.
- Alternative to steps 5-6: 7,8-Dihydroneopterin 3'-triphosphate => 7,8-Dihydroneopterin. 7,8-Dihydroneopterin 3'-triphosphate + 3 H2O <=> 7,8-Dihydroneopterin + 3 Orthophosphate (R04620, EC 3.1.3.1). Catalysed by alkaline phosphatase: phoA (GY169_18285).
7. 7,8-Dihydroneopterin => 6-(Hydroxymethyl)-7,8-dihydropterin. 7,8-Dihydroneopterin <=> Glycolaldehyde + 6-(Hydroxymethyl)-7,8-dihydropterin (R03504, EC 4.1.2.25). Catalysed by 7,8-dihydroneopterin aldolase/epimerase/oxygenase: folB (GY169_03565).
8. 6-(Hydroxymethyl)-7,8-dihydropterin => 6-Hydroxymethyl-7,8-dihydropterin diphosphate. ATP + 6-(Hydroxymethyl)-7,8-dihydropterin <=> AMP + 6-Hydroxymethyl-7,8-dihydropterin diphosphate (R03503, EC 2.7.6.3). Catalysed by 2-amino-4-hydroxy-6-hydroxymethyldihydropteridine diphosphokinase: folK (GY169_19270).
9. From the product of step 7: 6-(Hydroxymethyl)-7,8-dihydropterin => Dihydropteroate. 6-(Hydroxymethyl)-7,8-dihydropterin + 4-Aminobenzoate <=> Dihydropteroate + H2O (R03066, EC 2.5.1.15). Catalysed by dihydropteroate synthase: folP (GY169_03085).
10. From the product of step 8: 6-Hydroxymethyl-7,8-dihydropterin diphosphate => Dihydropteroate. 6-Hydroxymethyl-7,8-dihydropterin diphosphate + 4-Aminobenzoate <=> Diphosphate + Dihydropteroate (R03067, EC 2.5.1.15). Catalysed by dihydropteroate synthase: folP.
11. Dihydropteroate => Dihydrofolate. ATP + Dihydropteroate + L-Glutamate <=> ADP + Orthophosphate + Dihydrofolate (R02237, EC 6.3.2.12, 6.3.2.17). Catalysed by dihydrofolate synthase / folylpolyglutamate synthase: folC (GY169_07010).
12. Dihydrofolate <=> Tetrahydrofolate. Tetrahydrofolate + NAD+ <=> Dihydrofolate + NADH + H+ (R00936, EC 1.5.1.3). Catalysed by dihydrofolate reductase: folA (GY169_19795). Alternatively: Tetrahydrofolate + NADP+ <=> Dihydrofolate + NADPH + H+ (R00939, EC 1.5.1.3). Catalysed by dihydrofolate reductase: folA.

## Thiamine biosynthesis, prokaryotes, AIR (+ DXP/tyrosine) => TMP/TPP (module M00127, complete in this genome)
1. Sulfur-carrier protein => Adenylyl-[sulfur-carrier protein]. Sulfur-carrier protein + ATP <=> Adenylyl-[sulfur-carrier protein] + Diphosphate (R07459, EC 2.7.7.73). Catalysed by sulfur carrier protein ThiS adenylyltransferase: thiF (GY169_22210).
2. Adenylyl-[sulfur-carrier protein] => Thiocarboxy-[sulfur-carrier protein]. [Enzyme]-S-sulfanylcysteine + Adenylyl-[sulfur-carrier protein] + Reduced acceptor <=> AMP + Thiocarboxy-[sulfur-carrier protein] + [Enzyme]-cysteine + Acceptor (R07461, EC 2.8.1.4). Catalysed by tRNA uracil 4-sulfurtransferase: thiI (GY169_18035).
3. New starting compound: L-Tyrosine => Iminoglycine. L-Tyrosine + S-Adenosyl-L-methionine + Reduced acceptor <=> Iminoglycine + 4-Cresol + 5'-Deoxyadenosine + L-Methionine + Acceptor (R10246, EC 4.1.99.19). Catalysed by 2-iminoacetate synthase: thiH (GY169_22225).
4. 1-Deoxy-D-xylulose 5-phosphate + Iminoglycine + Thiocarboxy-[sulfur-carrier protein] => 2-[(2R,5Z)-2-Carboxy-4-methylthiazol-5(2H)-ylidene]ethyl phosphate. 1-Deoxy-D-xylulose 5-phosphate + Iminoglycine + Thiocarboxy-[sulfur-carrier protein] <=> 2-[(2R,5Z)-2-Carboxy-4-methylthiazol-5(2H)-ylidene]ethyl phosphate + Sulfur-carrier protein + 2 H2O (R10247, EC 2.8.1.10). Catalysed by thiazole synthase: thiG (GY169_22220).
5. 2-[(2R,5Z)-2-Carboxy-4-methylthiazol-5(2H)-ylidene]ethyl phosphate => 2-(2-Carboxy-4-methylthiazol-5-yl)ethyl phosphate. Reaction R09977.
6. New starting compound: Aminoimidazole ribotide => 4-Amino-2-methyl-5-(phosphooxymethyl)pyrimidine. Aminoimidazole ribotide + S-Adenosyl-L-methionine <=> 4-Amino-2-methyl-5-(phosphooxymethyl)pyrimidine + 5'-Deoxyadenosine + L-Methionine + Formate + CO (R03472, EC 4.1.99.17). Catalysed by phosphomethylpyrimidine synthase: thiC (GY169_22200).
7. 4-Amino-2-methyl-5-(phosphooxymethyl)pyrimidine => 4-Amino-5-hydroxymethyl-2-methylpyrimidine diphosphate. ATP + 4-Amino-2-methyl-5-(phosphooxymethyl)pyrimidine <=> ADP + 4-Amino-5-hydroxymethyl-2-methylpyrimidine diphosphate (R04509, EC 2.7.4.7). Catalysed by hydroxymethylpyrimidine/phosphomethylpyrimidine kinase: thiD (GY169_08210).
8. 4-Amino-5-hydroxymethyl-2-methylpyrimidine diphosphate + 2-(2-Carboxy-4-methylthiazol-5-yl)ethyl phosphate => Thiamin monophosphate. 4-Amino-5-hydroxymethyl-2-methylpyrimidine diphosphate + 2-(2-Carboxy-4-methylthiazol-5-yl)ethyl phosphate <=> Thiamin monophosphate + Diphosphate + CO2 (R10712, EC 2.5.1.3). Catalysed by thiamine-phosphate pyrophosphorylase: thiE (GY169_22205).
9. Thiamin monophosphate => Thiamin diphosphate. ATP + Thiamin monophosphate <=> ADP + Thiamin diphosphate (R00617, EC 2.7.4.16). Catalysed by thiamine-monophosphate kinase: thiL (GY169_18065).

## Siroheme biosynthesis, glutamyl-tRNA => siroheme (module M00846, complete in this genome)
1. L-Glutamyl-tRNA(Glu) => (S)-4-Amino-5-oxopentanoate. Reaction R04109 (hemA), as in step 2 of module M00121.
2. (S)-4-Amino-5-oxopentanoate => 5-Aminolevulinate. Reaction R02272 (hemL), as in step 3 of module M00121.
3. 5-Aminolevulinate => Porphobilinogen. Reaction R00036 (hemB), as in step 4 of module M00121.
4. Porphobilinogen => Hydroxymethylbilane. Reaction R00084 (hemC), as in step 5 of module M00121.
5. Hydroxymethylbilane => Uroporphyrinogen III. Reaction R03165 (hemD), as in step 6 of module M00121.
6. Uroporphyrinogen III => Precorrin 2. 2 S-Adenosyl-L-methionine + Uroporphyrinogen III <=> 2 S-Adenosyl-L-homocysteine + Precorrin 2 (R03194, EC 2.1.1.107). Catalysed by uroporphyrin-III C-methyltransferase / precorrin-2 dehydrogenase / sirohydrochlorin ferrochelatase: cobA (GY169_02225); uroporphyrin-III C-methyltransferase: hemX (GY169_22540).
7. Precorrin 2 => Sirohydrochlorin. Precorrin 2 + NAD+ <=> Sirohydrochlorin + NADH + H+ (R03947, EC 1.3.1.76). Catalysed by uroporphyrin-III C-methyltransferase / precorrin-2 dehydrogenase / sirohydrochlorin ferrochelatase: cobA.
8. Sirohydrochlorin => Siroheme. Siroheme + 2 H+ <=> Fe2+ + Sirohydrochlorin (R02864, EC 4.99.1.4). Catalysed by uroporphyrin-III C-methyltransferase / precorrin-2 dehydrogenase / sirohydrochlorin ferrochelatase: cobA.

## Pyridoxal phosphate biosynthesis, erythrose-4P => pyridoxal-P (module M00124, complete in this genome)
1. D-Erythrose 4-phosphate <=> 4-Phospho-D-erythronate. D-Erythrose 4-phosphate + NAD+ + H2O <=> 4-Phospho-D-erythronate + NADH + H+ (R01825, EC 1.2.1.72). Catalysed by D-erythrose 4-phosphate dehydrogenase: epd (GY169_04170).
2. 4-Phospho-D-erythronate <=> 2-Oxo-3-hydroxy-4-phosphobutanoate. 4-Phospho-D-erythronate + NAD+ <=> 2-Oxo-3-hydroxy-4-phosphobutanoate + NADH + H+ (R04210, EC 1.1.1.290). Catalysed by erythronate-4-phosphate dehydrogenase: pdxB (GY169_06985).
3. 2-Oxo-3-hydroxy-4-phosphobutanoate <=> O-Phospho-4-hydroxy-L-threonine. O-Phospho-4-hydroxy-L-threonine + 2-Oxoglutarate <=> 2-Oxo-3-hydroxy-4-phosphobutanoate + L-Glutamate (R05085, EC 2.6.1.52). Catalysed by phosphoserine aminotransferase: serC (GY169_15710).
4. O-Phospho-4-hydroxy-L-threonine => 2-Amino-3-oxo-4-phosphonooxybutyrate. O-Phospho-4-hydroxy-L-threonine + NAD+ <=> 2-Amino-3-oxo-4-phosphonooxybutyrate + NADH + H+ (R05681, EC 1.1.1.262). Catalysed by 4-hydroxythreonine-4-phosphate dehydrogenase: pdxA (GY169_19775).
5. 2-Amino-3-oxo-4-phosphonooxybutyrate => 3-Amino-2-oxopropyl phosphate. 2-Amino-3-oxo-4-phosphonooxybutyrate <=> 3-Amino-2-oxopropyl phosphate + CO2 (R07406, EC 1.1.1.262). Catalysed by 4-hydroxythreonine-4-phosphate dehydrogenase: pdxA.
6. 3-Amino-2-oxopropyl phosphate => Pyridoxine phosphate. 3-Amino-2-oxopropyl phosphate + 1-Deoxy-D-xylulose 5-phosphate <=> Pyridoxine phosphate + Orthophosphate + 2 H2O (R05838, EC 2.6.99.2). Catalysed by pyridoxine 5-phosphate synthase: pdxJ (GY169_05815).
7. Pyridoxine phosphate => Pyridoxal phosphate. Pyridoxine phosphate + Oxygen <=> Hydrogen peroxide + Pyridoxal phosphate (R00278, EC 1.4.3.5). Catalysed by pyridoxamine 5'-phosphate oxidase: pdxH (GY169_12550).

## De novo pyrimidine biosynthesis, glutamine (+ PRPP) => UMP (module M00051, complete in this genome)
1. L-Glutamine => Carbamoyl phosphate. 2 ATP + L-Glutamine + HCO3- + H2O <=> 2 ADP + Orthophosphate + L-Glutamate + Carbamoyl phosphate (R00575, EC 6.3.5.5). Catalysed by carbamoyl-phosphate synthase large subunit: carB (GY169_19880); carbamoyl-phosphate synthase small subunit: carA (GY169_19885).
2. Carbamoyl phosphate => N-Carbamoyl-L-aspartate. Carbamoyl phosphate + L-Aspartate <=> Orthophosphate + N-Carbamoyl-L-aspartate (R01397, EC 2.1.3.2). Catalysed by aspartate carbamoyltransferase catalytic subunit: pyrB (GY169_20905); aspartate carbamoyltransferase regulatory subunit: pyrI (GY169_20910).
